AGORA 1.03 Bacillus mycoides DSM 2048: Pyrimidine catabolism
Organism: Bacillus mycoides DSM 2048
19 reactions and 19 genes.

1. Cytosine Deaminase, EC 3.5.4.1
   cytosine + Water + proton => Ammonium + uracil  (cytosol)
   Genes: g.2087.peg.4814

2. Pyrimidine-Nucleoside Phosphorylase (Uracil), EC 2.4.2.2, 2.4.2.3
   hydrogenphosphate + Uridine <=> alpha-D-Ribose 1-phosphate + uracil  (cytosol)
   Genes: g.2087.peg.1133 or g.2087.peg.3322

3. pyrimidine nucleoside phosphorylase cytosine
   cytosine + alpha-D-Ribose 1-phosphate <=> Cytidine + hydrogenphosphate  (cytosol)
   Genes: g.2087.peg.1133 or g.2087.peg.3322

4. Cytidine Deaminase, EC 3.5.4.5
   Cytidine + Water + proton => Ammonium + Uridine  (cytosol)
   Genes: (g.2087.peg.3850 or g.2087.peg.1974) or g.2087.peg.3617

5. dCTP aminohydrolase (dUMP-forming)
   dCTP + 2 Water => dUMP + Ammonium + Diphosphate  (cytosol)
   Genes: g.2087.peg.1974 or g.2087.peg.3850

6. DCMP Deaminase, EC 3.5.4.12
   dCMP + Water + proton <=> dUMP + Ammonium  (cytosol)
   Genes: g.2087.peg.4204

7. 5-Nucleotidase (dUMP), EC 3.1.3.5, 3.1.3.89
   dUMP + Water => Deoxyuridine + hydrogenphosphate  (cytosol)
   Genes: g.2087.peg.5702 or g.2087.peg.3024 or g.2087.peg.3696

8. Dihydropyrimidinase (5, 6-Dihydrouracil), EC 3.5.2.2
   5,6-dihydrouracil + Water => N-carbamoyl-beta-alaninate + proton  (cytosol)
   Genes: g.2087.peg.2822 or g.2087.peg.1997 or g.2087.peg.1450

9. DUTP Diphosphatase, EC 3.6.1.-, 3.6.1.23, 3.6.1.9
   dUTP + Water => dUMP + proton + Diphosphate  (cytosol)
   Genes: g.2087.peg.540 or g.2087.peg.2922 or g.2087.peg.5198 or g.2087.peg.4568

10. 5-Methylcytosine aminohydrolase
   5-Methylcytosine + Water + proton => Ammonium + Thymine  (cytosol)
   Genes: g.2087.peg.4814

11. 5, 6-Dihydrothymine:NAD+ Oxidoreductase, EC 1.3.1.1
   proton + Nicotinamide adenine dinucleotide - reduced + Thymine => 5,6-dihydrothymine + Nicotinamide adenine dinucleotide  (cytosol)
   Genes: g.2087.peg.2347

12. Dihydropyrimidinase (Dihydrothymine), EC 3.5.2.2
   5,6-dihydrothymine + Water => 3-Ureidoisobutyrate + proton  (cytosol)
   Genes: g.2087.peg.1450 or g.2087.peg.1997 or g.2087.peg.2822

13. 5-Nucleotidase (UMP), EC 3.1.3.5
   Water + UMP => hydrogenphosphate + Uridine  (cytosol)
   Genes: g.2087.peg.3024 or g.2087.peg.3696 or g.2087.peg.5702

14. 5-Nucleotidase (CMP), EC 3.1.3.5, 3.1.3.91
   CMP + Water => Cytidine + hydrogenphosphate  (cytosol)
   Genes: g.2087.peg.5702 or g.2087.peg.3024 or g.2087.peg.3696

15. 5-Nucleotidase (dTMP), EC 3.1.3.35, 3.1.3.5, 3.1.3.89
   dTMP + Water => hydrogenphosphate + Thymidine  (cytosol)
   Genes: g.2087.peg.5702 or g.2087.peg.3696 or g.2087.peg.3024

16. 5, 6-Dihydrouracil:NAD+ Oxidoreductase
   5,6-dihydrouracil + Nicotinamide adenine dinucleotide => proton + Nicotinamide adenine dinucleotide - reduced + uracil  (cytosol)
   Genes: g.2087.peg.2347

17. Deoxycytidine Deaminase, EC 3.5.4.5
   Deoxycytidine + Water + proton => Deoxyuridine + Ammonium  (cytosol)
   Genes: (g.2087.peg.1974 or g.2087.peg.3850) or g.2087.peg.3617

18. 5-Nucleotidase (dCMP), EC 3.1.3.5, 3.1.3.89
   dCMP + Water => Deoxycytidine + hydrogenphosphate  (cytosol)
   Genes: g.2087.peg.5702 or g.2087.peg.3024 or g.2087.peg.3696

19. ATP:Deoxycitidine 5-Phosphotransferase
   ATP + Deoxycytidine => ADP + dCMP + proton  (cytosol)
   Genes: g.2087.peg.5666